Path2Models BMID000000140333: Thiamine metabolism
Organism: Phycisphaera mikurensis (strain NBRC 102666 / KCTC 22515 / FYK2301M01)
6 reactions and 6 genes.
The model assigns no subsystems; reactions are grouped by the KEGG pathway of their KEGG reaction, so a group may be only a fragment of its pathway. Arrows are two-way because the pipeline did not curate directions.

reaction | equation | compartment | EC | gene rule | PMID
MNXR48815_i: L-cysteine:[ThiI] sulfurtransferase | L-cysteine zwitterion + [Enzyme]-cysteine ⇌ L-alanine zwitterion + [Enzyme]-S-sulfanylcysteine | intracellular | 2.8.1.7 | PSMK_30370 or PSMK_31120 | -
MNXR15334_i: R03472 | 4-amino-5-hydroxymethyl-2-methylpyrimidine ⇌ 5-amino-1-(5-phosphonato-D-ribosyl)imidazol-3-ium | intracellular | - | PSMK_29680 | -
MNXR55960_i: 2-methyl-4-amino-5-hydroxymethylpyrimidine-diphosphate:4-methyl-5-(2-phosphoethyl)-thiazole 2-methyl-4-aminopyridine-5-methenyltransferase | H(+) + 2-Methyl-4-amino-5-hydroxymethylpyrimidine diphosphate + 4-methyl-5-(2-phosphonatooxyethyl)thiazole(2-) ⇌ diphosphate(3-) + thiamine(1+) monophosphate(2-) | intracellular | 2.5.1.3 | PSMK_18860 | -
MNXR55959_i: ATP:thiamin-phosphate phosphotransferase | ATP + thiamine(1+) monophosphate(2-) ⇌ ADP + Thiamine diphosphate | intracellular | 2.7.4.16 | PSMK_26870 | -
MNXR55934_i: Thiamin diphosphate phosphohydrolase | H2O + Thiamine diphosphate ⇌ H(+) + thiamine(1+) monophosphate(2-) + phosphate | intracellular | 3.6.1.15 | PSMK_26870 | -
MNXR1819_i: 1-Deoxy-D-xylulose-5-phosphate pyruvate-lyase (carboxylating) | H(+) + pyruvate + D-glyceraldehyde 3-phosphate ⇌ CO(2) + 1-deoxy-D-xylulose 5-phosphate(2-) | intracellular | 2.2.1.7 | PSMK_27630 | -